One subsystem of NL_bin_18_pep (JianfengLiu1/Biohydrogen_GEMs_iMeta), a genome-scale metabolic model of an organism or community that the file does not name: 3 reactions.
The model file names no subsystems; reactions are grouped by the subsystem or pathway that their identifiers have in BiGG, VMH, KEGG or MetaCyc, so a group may be only a fragment of its pathway.

1. Thiamin phosphatase, EC 3.1.3.2
   H2O + Thiamin monophosphate -> Phosphate + Thiamin  (cytosol)
   MetaNetX MNXR138861

2. Thiaminase, EC 3.5.99.2
   H2O + Thiamin -> 4-Amino-5-hydroxymethyl-2-methylpyrimidine + 4-Methyl-5-(2-hydroxyethyl)-thiazole + H+  (cytosol)
   MetaNetX MNXR138876

3. R10686
   4-Amino-2-methyl-5-phosphomethylpyrimidine <-> Pyridoxal 5'-phosphate + L-Histidine  (cytosol)

Subsystem: Thiamine metabolism